Glyoxylate and dicarboxylate metabolism in Rhodopirellula baltica (strain SH1)
Subsystem of Path2Models BMID000000141800, a genome-scale metabolic model of Rhodopirellula baltica (strain SH1). It holds 17 reactions and 17 genes.
The model assigns no subsystems; reactions are grouped by the KEGG pathway of their KEGG reaction, so a group may be only a fragment of its pathway. Arrows are two-way because the pipeline did not curate directions.

- H2O + cis-aconitate(3-) <=> isocitrate(3-) in the intracellular. isocitrate hydro-lyase (cis-aconitate-forming) (EC 4.2.1.3), encoded by RB2114.
- H2O + cis-aconitate(3-) <=> citrate in the intracellular. citrate hydro-lyase (cis-aconitate-forming) (EC 4.2.1.3, 4.2.1.4), encoded by RB2114.
- H2O + acetyl-CoA(4-) + oxaloacetate <=> H(+) + CoA + citrate in the intracellular. acetyl-CoA:oxaloacetate C-acetyltransferase (thioester-hydrolysing) (EC 2.3.3.1, 2.3.3.3, 4.1.3.7), encoded by RB6683.
- H(+) + L-glutamine zwitterion + ADP + phosphate <=> NH4(+) + ATP + L-glutamate in the intracellular. L-Glutamate:ammonia ligase (ADP-forming) (EC 6.3.1.2), encoded by RB7247.
- glycine + (6S)-5,6,7,8-tetrahydrofolate + NAD(+) <=> NADH(2-) + CO(2) + NH4(+) + (6R)-5,10-methylenetetrahydrofolate in the intracellular. glycine synthase (EC 1.4.4.2, 1.8.1.4, 2.1.2.10), encoded by RB7586 or RB7587.
- (6R)-5,10-methylenetetrahydrofolate + H2O + glycine <=> L-serine + (6S)-5,6,7,8-tetrahydrofolate in the intracellular. 5,10-Methylenetetrahydrofolate:glycine hydroxymethyltransferase (EC 2.1.2.1), encoded by RB6215 or RB7587.
- L-serine + glyoxylate <=> glycine + 3-hydroxypyruvate in the intracellular. L-Serine:glyoxylate aminotransferase (EC 2.6.1.45), encoded by RB6215.
- 3-hydroxypyruvate <=> 2-hydroxy-3-oxopropanoate in the intracellular. hydroxypyruvate aldose-ketose-isomerase (EC 5.3.1.22), encoded by RB8188.
- H2O + 10-formyltetrahydrofolate(2-) <=> H(+) + formate + (6S)-5,6,7,8-tetrahydrofolate in the intracellular. 10-Formyltetrahydrofolate amidohydrolase (EC 3.5.1.10), encoded by RB256.
- H(+) + NADH(2-) + oxaloacetate <=> NAD(+) + (S)-malate in the intracellular. (S)-malate:NAD+ oxidoreductase (EC 1.1.1.299, 1.1.1.37, 1.1.1.38), encoded by RB7652.
- H(+) + NADH(2-) + glyoxylate <=> glycolate + NAD(+) in the intracellular. Glycolate:NAD+ oxidoreductase (EC 1.1.1.26, 1.1.1.29, 1.1.1.79), encoded by RB12039 or RB12040 or RB12042.
- hydrogen peroxide + glyoxylate <=> glycolate + dioxygen in the intracellular. Glycolate:oxygen 2-oxidoreductase (EC 1.1.3.-, 1.1.3.15), encoded by RB12039 or RB12040 or RB12042.
- H2O + 2-phosphonatoglycolate(3-) <=> glycolate + phosphate in the intracellular. 2-Phosphoglycolate phosphohydrolase (EC 3.1.3.18), encoded by RB2754.
- H(+) + NADPH + glyoxylate <=> glycolate + NADP(+) in the intracellular. glycolate:NADP+ oxidoreductase (EC 1.1.1.26, 1.1.1.79), encoded by RB12039 or RB12040 or RB12042.
- AH2 + glyoxylate <=> glycolate + an oxidized electron acceptor in the intracellular. glycolate:acceptor 2-oxidoreductase (EC 1.1.99.14), encoded by RB12039 or RB12040 or RB12042.
- 2 H2O + dioxygen <=> 2 hydrogen peroxide in the intracellular. hydrogen-peroxide:hydrogen-peroxide oxidoreductase (EC 1.11.1.21, 1.11.1.6), encoded by RB4376.
- 2 H(+) + 3-phospho-D-glycerate + 2-phosphonatoglycolate(3-) <=> D-ribulose 1,5-bisphosphate(4-) + dioxygen in the intracellular. D-Ribulose 1,5-bisphosphate oxygenase (EC 4.1.1.-, 4.1.1.39), encoded by RB11146 or RB745 or RB8248.

Genes: RB2114, RB6683, RB7652, RB7247, RB6215, RB7587, RB8188, RB256, RB12039, RB12040, RB12042, RB2754, RB7586, RB4376, RB11146, RB745, RB8248